Cardiolipin Biosynthesis CL(14:0/i-15:0/i-21:0/i-21:0) (SMP0203566)

Organism: Homo sapiens
Category: Metabolite Pathway / Metabolic

Description:
Cardiolipin (CL) is an important component of the inner mitochondrial membrane where it constitutes about 20% of the total lipid composition. It is essential for the optimal function of numerous enzymes that are involved in mitochondrial energy metabolism (Wikipedia). Cardiolipin biosynthesis occurs mainly in the mitochondria, but there also exists an alternative synthesis route for CDP-diacylglycerol that takes place in the endoplasmic reticulum. This second route may supplement this pathway. All membrane-localized enzymes are coloured dark green in the image. First, dihydroxyacetone phosphate (or glycerone phosphate) from glycolysis is used by the cytosolic enzyme glycerol-3-phosphate dehydrogenase [NAD(+)] to synthesize sn-glycerol 3-phosphate. Second, the mitochondrial outer membrane enzyme glycerol-3-phosphate acyltransferase esterifies an acyl-group to the sn-1 position of sn-glycerol 3-phosphate to form 1-acyl-sn-glycerol 3-phosphate (lysophosphatidic acid or LPA). Third, the enzyme 1-acyl-sn-glycerol-3-phosphate acyltransferase converts LPA into phosphatidic acid (PA or 1,2-diacyl-sn-glycerol 3-phosphate) by esterifying an acyl-group to the sn-2 position of the glycerol backbone. PA is then transferred to the inner mitochondrial membrane to continue cardiolipin synthesis. Fourth, magnesium-dependent phosphatidate cytidylyltransferase catalyzes the conversion of PA into CDP-diacylglycerol. Fifth, CDP-diacylglycerol--glycerol-3-phosphate 3-phosphatidyltransferase synthesizes phosphatidylglycerophosphate (PGP). Sixth, phosphatidylglycerophosphatase and protein-tyrosine phosphatase dephosphorylates PGP to form phosphatidylglycerol (PG). Last, cardiolipin synthase catalyzes the synthesis of cardiolipin by transferring a phosphatidyl group from a second CDP-diacylglycerol to PG. It requires a divalent metal cation cofactor.

Reactions among these elements:
1. Dihydroxyacetone phosphate + NADH => Glycerol 3-phosphate + NAD; catalyst: Glycerol-3-phosphate dehydrogenase [NAD(+)], cytoplasmic (GPD1)
2. Tetradecanoyl-CoA  + Glycerol 3-phosphate => Coenzyme A + LysoPA(14:0/0:0); catalyst: Glycerol-3-phosphate acyltransferase (GPAM), glycerol-3-phosphate acyltransferase

Proteins:
Glycerol-3-phosphate dehydrogenase [NAD(+)], cytoplasmic (GPD1, P21695); 1-Acyl-sn-glycerol-3-phosphate acyltransferase epsilon (AGPAT5, Q9NUQ2); Phosphatidate cytidylyltransferase 2 (CDS2, O95674); CDP-diacylglycerol--glycerol-3-phosphate 3-phosphatidyltransferase, mitochondrial (PGS1, Q32NB8); Phosphatidylglycerophosphatase and protein-tyrosine phosphatase 1 (PTPMT1, Q8WUK0); Cardiolipin synthase (CRLS1, Q9UJA2); Glycerol-3-phosphate acyltransferase

Genes in the diagram:
GPAM

Metabolites:
CDP-DG(i-21:0/i-21:0); Coenzyme A; Cytidine monophosphate; Cytidine triphosphate; Dihydroxyacetone phosphate; Glycerol 3-phosphate; Hydrogen Ion; Isopentadecanoyl-CoA; LysoPA(14:0/0:0); NAD; NADH; PA(14:0/i-15:0); PG(16:0/16:0); Phosphate; Pyrophosphate; Tetradecanoyl-CoA ; Water

References:
PMID 16678169, PMID 21173190, PMID 22409430, PMID 16460752, PMID 24549054, PMID 7772607, PMID 14702039, PMID 17974005